One subsystem of AGORA2 Staphylococcus aureus subsp aureus M1015, a genome-scale metabolic model of Staphylococcus aureus subsp aureus M1015, version 2.01: 6 reactions and 4 genes.

1. (5-Glutamyl)-peptide:amino-acid 5-glutamyltransferase, EC 2.3.2.2
   L-3-Cyanoalanine + L-glutamate + H+ ⇌ gamma-Glutamyl-beta-cyanoalanine + H2O  (cytosol)
   Genes: SAVG_RS17195

2. (5-Glutamyl)-peptide:amino-acid 5-glutamyltransferase, EC 2.3.2.2
   L-3-Cyanoalanine + L-glutamate + 2 H+ → gamma-Glutamyl-3-aminopropiononitrile + CO2 + H2O  (cytosol)
   Genes: SAVG_RS17195

3. Alanyl Aminopeptidase (Cys-Gly), EC 3.4.11.1, 3.4.11.2, 3.4.11.23, 3.4.13.-, 3.4.13.18
   L-cysteinylglycine + H2O → L-cysteine + Glycine  (cytosol)
   Genes: SAVG_RS12510 or SAVG_RS07410 or SAVG_RS10665

4. Gamma-Glutamylcysteine Synthetase, EC 6.3.2.2
   ATP + L-cysteine + L-glutamate → ADP + gamma-L-Glutamyl-L-cysteine + H+ + phosphate  (cytosol)

5. Glutathione Synthetase, EC 6.3.2.3
   ATP + gamma-L-Glutamyl-L-cysteine + Glycine → ADP + Reduced glutathione + H+ + phosphate  (cytosol)

6. Gamma-glutamyltransferase, EC 2.3.2.2
   L-cysteinylglycine + L-glutamate → Reduced glutathione + H2O  (cytosol)
   Genes: SAVG_RS17195

Genes: SAVG_RS17195, SAVG_RS12510, SAVG_RS07410, SAVG_RS10665

Subsystem: Glutathione metabolism